Citrate cycle (TCA cycle) in Variovorax paradoxus EPS
Subsystem of KBase model GCF_000184745.1, a genome-scale metabolic model of Variovorax paradoxus EPS. It holds 12 reactions and 21 genes.
The model file names no subsystems; reactions are grouped by the subsystem or pathway that their identifiers have in BiGG, VMH, KEGG or MetaCyc, so a group may be only a fragment of its pathway.

1. (S)-malate:NAD+ oxidoreductase (rxn00248_c0), EC 1.1.1.299, 1.1.1.37
   NAD + L-Malate <=> NADH + Oxaloacetate + H+  (cytosol)
   Genes: VARPA_RS16705 and VARPA_RS07885 and VARPA_RS03990

2. acetyl-CoA:oxaloacetate C-acetyltransferase (thioester-hydrolysing) (rxn00256_c0), EC 2.3.3.1, 2.3.3.16, 2.3.3.3
   H2O + Acetyl-CoA + Oxaloacetate => CoA + H+ + Citrate  (cytosol)
   Genes: VARPA_RS28570 and VARPA_RS26645 and VARPA_RS07850 and VARPA_RS28565 and VARPA_RS07050

3. citrate hydro-lyase (cis-aconitate-forming) (rxn00974_c0), EC 4.2.1.3, 4.2.1.4
   Citrate <=> H2O + cis-Aconitate  (cytosol)
   Genes: VARPA_RS07905 or VARPA_RS07980

4. isocitrate hydro-lyase (cis-aconitate-forming) (rxn01388_c0), EC 4.2.1.3
   Isocitrate <=> H2O + cis-Aconitate  (cytosol)
   Genes: VARPA_RS07905 or VARPA_RS07980

5. Succinate:CoA ligase (ADP-forming) (rxn00285_c0), EC 6.2.1.5
   ATP + CoA + Succinate <=> ADP + Phosphate + Succinyl-CoA  (cytosol)
   Genes: VARPA_RS25915 and VARPA_RS25910 and VARPA_RS29510 and VARPA_RS29505

6. succinyl-CoA:enzyme N6-(dihydrolipoyl)lysine S-succinyltransferase (rxn01872_c0), EC 2.3.1.61
   Succinyl-CoA + Dihydrolipoamide <=> CoA + S-Succinyldihydrolipoamide  (cytosol)
   Genes: VARPA_RS18555

7. 3-Carboxy-1-hydroxypropyl-ThPP:lipoamde (rxn02376_c0), EC 1.2.4.2
   Lipoamide + 3-Carboxy-1-hydroxypropyl-ThPP <=> TPP + S-Succinyldihydrolipoamide  (cytosol)
   Genes: VARPA_RS18560

8. 2-Oxoglutarate:Thiamin diphosphate 2-oxidoreductase(decarboxylating (rxn00441_c0), EC 1.2.4.2
   2-Oxoglutarate + TPP + H+ => CO2 + 3-Carboxy-1-hydroxypropyl-ThPP  (cytosol)
   Genes: VARPA_RS18560

9. Isocitrate:NAD+ oxidoreductase (decarboxylating) (rxn00505_c0), EC 1.1.1.286, 1.1.1.41
   NAD + Isocitrate => NADH + CO2 + 2-Oxoglutarate  (cytosol)
   Genes: VARPA_RS23700

10. (S)-malate hydro-lyase (fumarate-forming) (rxn00799_c0), EC 4.2.1.2
   L-Malate <=> H2O + Fumarate  (cytosol)
   Genes: VARPA_RS17035 or VARPA_RS17015

11. Isocitrate:NADP+ oxidoreductase (decarboxylating) (rxn01387_c0), EC 1.1.1.42
   NADP + Isocitrate <=> NADPH + H+ + Oxalosuccinate  (cytosol)
   Genes: VARPA_RS07285 and VARPA_RS16340

12. oxalosuccinate carboxy-lyase (2-oxoglutarate-forming) (rxn00199_c0), EC 1.1.1.42, 4.1.1.-
   H+ + Oxalosuccinate => CO2 + 2-Oxoglutarate  (cytosol)
   Genes: VARPA_RS16340 and VARPA_RS07285

Genes: VARPA_RS16340, VARPA_RS07285, VARPA_RS18560, VARPA_RS18555, VARPA_RS16705, VARPA_RS07885, VARPA_RS03990, VARPA_RS25915, VARPA_RS25910, VARPA_RS29510, VARPA_RS29505, VARPA_RS23700, VARPA_RS17035, VARPA_RS17015, VARPA_RS07905, VARPA_RS07980, VARPA_RS28570, VARPA_RS26645, VARPA_RS07850, VARPA_RS28565, VARPA_RS07050